Pathway: Sulfur relay system - Staphylococcus aureus subsp. aureus ST228/16125 (MRSA)
KEGG pathway sauw04122
Organism: Staphylococcus aureus subsp. aureus ST228/16125 (MRSA) (Prokaryotes > Bacteria > Bacilli > Staphylococcus)
Projected from a reference pathway through KEGG orthologs, so not all of it need apply to this organism.
Class: Genetic Information Processing > Folding, sorting and degradation

[Interactions and regulation (reference wiring, genes placed by orthology)]
  SAI5S5_1011760 [iscS]/SAI5S5_1012510 [iscS] activates moeB.

[Genes]
  SAI5S5_1011760: Iron-sulfur cofactor synthesis protein homolog [K04487; EC 2.8.1.7]
  SAI5S5_1012510: Aminotransferase class V [K04487; EC 2.8.1.7]
  mnmA (SAI5S5_1011750): tRNA-specific=2-thiouridylase MnmA [K00566; EC 2.8.1.13]
  moaA (SAI5S5_1016670): Molybdenum cofactor biosynthesis protein [K03639; EC 4.1.99.22]
  moeB (SAI5S5_1016730): Molybdopterin biosynthesis protein [K21029; EC 2.7.7.80]
  moaC (SAI5S5_1016710): Molybdenum cofactor biosynthesis protein [K03637; EC 4.6.1.17]
